Cardiolipin Biosynthesis CL(i-13:0/i-21:0/i-16:0/i-19:0) (SMP0060033, PW060979)

Organism: Homo sapiens
Category: Disease

Reactions and transport
1. NADH + Dihydroxyacetone phosphate + Hydrogen Ion => NAD + Glycerol 3-phosphate; catalyst: Glycerol-3-phosphate dehydrogenase [NAD(+)], cytoplasmic (GPD1)
2. Isotridecanoyl-CoA + Glycerol 3-phosphate => Coenzyme A + LPA(i-13:0/0:0); catalyst: Glycerol-3-phosphate acyltransferase 1, mitochondrial (GPAM)
3. LPA(i-13:0/0:0) + Isoheneicosanoyl-CoA => Coenzyme A + PA(i-13:0/i-21:0); catalyst: 1-acyl-sn-glycerol-3-phosphate acyltransferase epsilon (AGPAT5)
4. Cytidine triphosphate + PA(i-13:0/i-21:0) => CDP-DG(i-13:0/i-21:0) + Pyrophosphate; catalyst: Phosphatidate cytidylyltransferase 2 (CDS2); EC 2.7.7.41
5. CDP-DG(i-13:0/i-21:0) + Glycerol 3-phosphate => Cytidine monophosphate + PGP(i-13:0/i-21:0); catalyst: CDP-diacylglycerol--glycerol-3-phosphate 3-phosphatidyltransferase, mitochondrial (PGS1); EC 2.7.8.5
6. PGP(i-13:0/i-21:0) + Water => PG(i-13:0/i-21:0) + Phosphate; catalyst: Phosphatidylglycerophosphatase and protein-tyrosine phosphatase 1 (PTPMT1)
7. PG(i-13:0/i-21:0) + CDP-DG(i-16:0/i-19:0) => Cytidine monophosphate + CL(i-13:0/i-21:0/i-16:0/i-19:0); catalyst: Cardiolipin synthase (CRLS1)

Linked pathways
Glycolysis via Dihydroxyacetone phosphate

Proteins
Phosphatidate cytidylyltransferase 2 (CDS2, O95674); Cardiolipin synthase (CRLS1, Q9UJA2); CDP-diacylglycerol--glycerol-3-phosphate 3-phosphatidyltransferase, mitochondrial (PGS1, Q32NB8); Glycerol-3-phosphate acyltransferase 1, mitochondrial (GPAM, Q9HCL2); Glycerol-3-phosphate dehydrogenase [NAD(+)], cytoplasmic (GPD1, P21695); Phosphatidylglycerophosphatase and protein-tyrosine phosphatase 1 (PTPMT1, Q8WUK0); 1-acyl-sn-glycerol-3-phosphate acyltransferase epsilon (AGPAT5, Q9NUQ2)

Metabolites
CDP-DG(i-13:0/i-21:0); CDP-DG(i-16:0/i-19:0); CL(i-13:0/i-21:0/i-16:0/i-19:0); Coenzyme A; Cytidine monophosphate; Cytidine triphosphate; Dihydroxyacetone phosphate; Glycerol 3-phosphate; Hydrogen Ion; Isoheneicosanoyl-CoA; Isotridecanoyl-CoA; LPA(i-13:0/0:0); NAD; NADH; PA(i-13:0/i-21:0); PG(i-13:0/i-21:0); PGP(i-13:0/i-21:0); Phosphate; Pyrophosphate; Water

Summary
Cardiolipin (CL) is an important component of the inner mitochondrial membrane where it constitutes about 20% of the total lipid composition. It is essential for the optimal function of numerous enzymes that are involved in mitochondrial energy metabolism. (Wikipedia) Cardiolipin biosynthesis occurs mainly in the mitochondria, but there also exists an alternative synthesis route for CDP-diacylglycerol that takes place in the endoplasmic reticulum. This second route may supplement this pathway. All membrane-localized enzymes are coloured dark green in the image. First, dihydroxyacetone phosphate (or glycerone phosphate) from glycolysis is used by the cytosolic enzyme glycerol-3-phosphate dehydrogenase [NAD(+)] to synthesize sn-glycerol 3-phosphate. Second, the mitochondrial outer membrane enzyme glycerol-3-phosphate acyltransferase esterifies an acyl-group to the sn-1 position of sn-glycerol 3-phosphate to form 1-acyl-sn-glycerol 3-phosphate (lysophosphatidic acid or LPA). Third, the enzyme 1-acyl-sn-glycerol-3-phosphate acyltransferase converts LPA into phosphatidic acid (PA or 1,2-diacyl-sn-glycerol 3-phosphate) by esterifying an acyl-group to the sn-2 position of the glycerol backbone. PA is then transferred to the inner mitochondrial membrane to continue cardiolipin synthesis. Fourth, magnesium-dependent phosphatidate cytidylyltransferase catalyzes the conversion of PA into CDP-diacylglycerol. Fifth, CDP-diacylglycerol--glycerol-3-phosphate 3-phosphatidyltransferase synthesizes phosphatidylglycerophosphate (PGP). Sixth, phosphatidylglycerophosphatase and protein-tyrosine phosphatase dephosphorylates PGP to form phosphatidylglycerol (PG). Last, cardiolipin synthase catalyzes the synthesis of cardiolipin by transferring a phosphatidyl group from a second CDP-diacylglycerol to PG. It requires a divalent metal cation cofactor. Newly synthesized cardiolipins undergo remodeling, a process carried out by the enzyme tafazzin. A mutated tafazzin gene disrupts this post-synthetic remodeling and causes Barth syndrome (BTHS), an X-linked human disease (PMID: 16973164). BTHS patients seem to lack acyl specificity and consequently, many potential cardiolipin species can exist (PMID: 16226238).

References
PMID 16678169, PMID 21173190, PMID 22409430, PMID 18238778, PMID 16460752, PMID 24549054, PMID 7772607, PMID 14702039, PMID 17974005